hypotaurine degradation in an organism or community that the file does not name
Subsystem of BF (cumbof/muODE), a genome-scale metabolic model of an organism or community that the file does not name. It holds 25 reactions.

reaction | equation | compartment | EC | gene rule | PMID
rxn00196_c0: 2,5-dioxopentanoate:NADP+ 5-oxidoreductase | H2O + NADP + 2,5-Dioxopentanoate <-> 2 H+ + NADPH + 2-Oxoglutarate | cytosol | 1.2.1.3 | - | -
rxn00506_c0: Acetaldehyde:NAD+ oxidoreductase | H2O + NAD + Acetaldehyde -> 2 H+ + NADH + Acetate | cytosol | 1.2.1.3 | - | -
rxn00653_c0: 3-aminopropanal:NAD+ oxidoreductase | 2 H+ + NADH + beta-Alanine <-> H2O + NAD + 3-Aminopropanal | cytosol | 1.2.1.3 | - | -
rxn01286_c0: D-Glyceraldehyde:NAD+ oxidoreductase | H2O + NAD + D-Glyceraldehyde -> 2 H+ + NADH + Glycerate | cytosol | 1.2.1.3 | - | -
rxn01459_c0: 4-Aminobutyraldehyde:NAD+ oxidoreductase | H2O + NADP + 4-Aminobutanal -> 2 H+ + NADPH + GABA | cytosol | 1.2.1.3 | - | -
rxn01851_c0: 4-aminobutanal:NAD+ 1-oxidoreductase | H2O + NAD + 4-Aminobutanal -> 2 H+ + NADH + GABA | cytosol | 1.2.1.3 | - | -
rxn01937_c0: Indole-3-acetaldehyde:NAD+ oxidoreductase | H2O + NAD + Indoleacetaldehyde <-> 2 H+ + NADH + Indoleacetate | cytosol | 1.2.1.3 | - | -
rxn02106_c0: 2-Propyn-1-al:NAD+ oxidoreductase | H2O + NAD + 2-Propyn-1-al <-> 2 H+ + NADH + Propynoate | cytosol | 1.2.1.3 | - | -
rxn02122_c0: D-Glucuronolactone:NAD+ oxidoreductase | 2 H2O + NAD + Glucurone -> 3 H+ + NADH + D-Glucarate | cytosol | 1.2.1.3 | - | -
rxn02350_c0: 4-Trimethylammoniobutanal:NAD+ 1-oxidoreductase | H2O + NAD + 4-Trimethylammoniobutanal <-> 2 H+ + NADH + gamma-butyrobetaine | cytosol | 1.2.1.3 | - | -
rxn02364_c0: 3,4-Dihydroxyphenylacetaldehyde:NAD+ oxidoreductase | H2O + NAD + Protocatechuatealdehyde <-> 2 H+ + NADH + Homoprotocatechuate | cytosol | 1.2.1.3 | - | -
rxn02729_c0: (S)-Methylmalonate semialdehyde:NAD+ oxidoreductase | H2O + NAD + 3-Oxo-2-methylpropanoate <-> 2 H+ + NADH + Methylmalonate | cytosol | 1.2.1.3 | - | -
rxn02853_c0: Imidazole acetaldehyde:NAD+ oxidoreductase | H2O + NAD + Imidazole acetaldehyde <-> 2 H+ + NADH + 4-Imidazoleacetate | cytosol | 1.2.1.3 | - | -
rxn03106_c0: 3alpha,7alpha-Dihydroxy-5beta-cholestan-26-al:NAD+ oxidoreductase | H2O + NAD + 3alpha,7alpha-Dihydroxy-5beta-cholestan-26-al <-> 2 H+ + NADH + 3alpha,7alpha-Dihydroxy-5beta-cholestanate | cytosol | 1.2.1.3 | - | -
rxn03335_c0: 3,4-Dihydroxymandelaldehyde:NAD+ oxidoreductase | H2O + NAD + 3,4-Dihydroxymandelaldehyde <-> 2 H+ + NADH + Dihydroxymandelic acid | cytosol | 1.2.1.3 | - | -
rxn03343_c0: 3-Methoxy-4-hydroxyphenylglycolaldehyde:NAD+ oxidoreductase | H2O + NAD + 3-Methoxy-4-hydroxyphenylglycolaldehyde <-> 2 H+ + NADH + Vanillylmandelic acid | cytosol | 1.2.1.3 | - | -
rxn03354_c0: 5-Hydroxyindoleacetaldehyde:NAD+ oxidoreductase | H2O + NAD + 5-Hydroxyindoleacetaldehyde <-> 2 H+ + NADH + 5-Hydroxyindoleacetate | cytosol | 1.2.1.3 | - | -
rxn03423_c0: N4-Acetylaminobutanal:NAD+ oxidoreductase | H2O + NAD + N4-Acetylaminobutanal <-> 2 H+ + NADH + 4-Acetamidobutanoate | cytosol | 1.2.1.3 | - | -
rxn03598_c0: Chloroacetaldehyde:NAD+ oxidoreductase | H2O + NAD + 2-Chloroethanal <-> 2 H+ + NADH + Chloroacetic acid | cytosol | 1.2.1.3 | - | -
rxn04234_c0: Aldehyde:NAD+ oxidoreductase | H2O + NAD + Perillaldehyde <-> 2 H+ + NADH + Perillic acid | cytosol | 1.2.1.3 | - | -
rxn09975_c0: 1-octanal dehydrogenase (NAD+) | H2O + NAD + octanal <-> 2 H+ + NADH + octanoate | cytosol | 1.2.1.3 | - | -
rxn19124_c0: fatty aldehyde dehydrogenase | H2O + NAD + 1-Octanal <-> 2 H+ + NADH + octanoate | cytosol | 1.2.1.3 | - | -
rxn31363_c0: aldehyde dehydrogenase, putative / antiquitin, putative | H2O + NADP + Acetaldehyde -> 2 H+ + NADPH + Acetate | cytosol | 1.2.1.3 | - | -
rxn33160_c0: 3-Butyn-1-al:NAD+ oxidoreductase | H2O + NAD + 3-Butyn-1-al <-> 2 H+ + NADH + 3-Butynoate | cytosol | 1.2.1.3 | - | -
rxn38862_c0: ALDEHYDE DEHYDROGENASE | H2O + NAD + 2-Oxopropanal -> Pyruvate + 2 H+ + NADH | cytosol | 1.2.1.3 | - | -